modelPP_Humantransferin (edkerk/pcSecYeastSpecies): Reactions with no subsystem (part 94 of 128)
Organism: Komagataella phaffii GS115
18083 reactions and 849 genes.

15556. r_PAS_chr2-1_0530_peptide_translation
   1394 H2O + 697 ATP + 697 GTP + 15 L-Tyrosyl-tRNA(Tyr) + 29 L-Alanyl-tRNA(Ala) + 18 L-Arginyl-tRNA(Arg) + 10 L-Asparaginyl-tRNA(Asn) + 2 L-Cysteinyl-tRNA(Cys) + 11 L-Glutaminyl-tRNA(Gln) + 21 Glycyl-tRNA(Gly) + 5 L-Histidyl-tRNA(His) + 26 L-Isoleucyl-tRNA(Ile) + 33 L-Leucyl-tRNA(Leu) + 19 L-Lysine-tRNA (Lys) + 11 L-Methionyl-tRNA (Met) + 24 L-Phenylalanyl-tRNA(Phe) + 17 L-Prolyl-tRNA(Pro) + 37 L-Seryl-tRNA(Ser) + 27 L-Threonyl-tRNA(Thr) + L-Tryptophanyl-tRNA(Trp) + 22 L-Valyl-tRNA(Val) + 11 L-Aspartyl-tRNA(Asp) + 9 L-Glutamyl-tRNA(Glu) → 1394 H+ + 1394 Phosphate + 697 ADP + 697 GDP + 15 tRNA(Tyr) + 29 tRNA(Ala) + 18 tRNA(Arg) + 10 tRNA(Asn) + 2 tRNA(Cys) + 11 tRNA(Gln) + 21 tRNA(Gly) + 5 tRNA(His) + 26 tRNA(Ile) + 33 tRNA(Leu) + 19 tRNA(Lys) + 11 tRNA(Met) + 24 tRNA(Phe) + 17 tRNA(Pro) + 37 tRNA(Ser) + 27 tRNA(Thr) + tRNA(Trp) + 22 tRNA(Val) + 11 tRNA(Asp) + 9 tRNA (Glu) + PAS_chr2-1_0530_peptide  (cytoplasm)

15557. r_PAS_chr2-1_0533_peptide_translation
   1066 H2O + 533 ATP + 533 GTP + 11 L-Tyrosyl-tRNA(Tyr) + 12 L-Alanyl-tRNA(Ala) + 10 L-Arginyl-tRNA(Arg) + 9 L-Asparaginyl-tRNA(Asn) + 2 L-Cysteinyl-tRNA(Cys) + 11 L-Glutaminyl-tRNA(Gln) + 11 Glycyl-tRNA(Gly) + 6 L-Histidyl-tRNA(His) + 27 L-Isoleucyl-tRNA(Ile) + 25 L-Leucyl-tRNA(Leu) + 21 L-Lysine-tRNA (Lys) + 5 L-Methionyl-tRNA (Met) + 13 L-Phenylalanyl-tRNA(Phe) + 15 L-Prolyl-tRNA(Pro) + 20 L-Seryl-tRNA(Ser) + 21 L-Threonyl-tRNA(Thr) + L-Tryptophanyl-tRNA(Trp) + 15 L-Valyl-tRNA(Val) + 19 L-Aspartyl-tRNA(Asp) + 12 L-Glutamyl-tRNA(Glu) → 1066 H+ + 1066 Phosphate + 533 ADP + 533 GDP + 11 tRNA(Tyr) + 12 tRNA(Ala) + 10 tRNA(Arg) + 9 tRNA(Asn) + 2 tRNA(Cys) + 11 tRNA(Gln) + 11 tRNA(Gly) + 6 tRNA(His) + 27 tRNA(Ile) + 25 tRNA(Leu) + 21 tRNA(Lys) + 5 tRNA(Met) + 13 tRNA(Phe) + 15 tRNA(Pro) + 20 tRNA(Ser) + 21 tRNA(Thr) + tRNA(Trp) + 15 tRNA(Val) + 19 tRNA(Asp) + 12 tRNA (Glu) + PAS_chr2-1_0533_peptide  (cytoplasm)

15558. r_PAS_chr2-1_0543_peptide_translation
   1118 H2O + 559 ATP + 559 GTP + 7 L-Tyrosyl-tRNA(Tyr) + 16 L-Alanyl-tRNA(Ala) + 17 L-Arginyl-tRNA(Arg) + 9 L-Asparaginyl-tRNA(Asn) + 3 L-Cysteinyl-tRNA(Cys) + 12 L-Glutaminyl-tRNA(Gln) + 26 Glycyl-tRNA(Gly) + 3 L-Histidyl-tRNA(His) + 14 L-Isoleucyl-tRNA(Ile) + 23 L-Leucyl-tRNA(Leu) + 25 L-Lysine-tRNA (Lys) + 6 L-Methionyl-tRNA (Met) + 16 L-Phenylalanyl-tRNA(Phe) + 11 L-Prolyl-tRNA(Pro) + 17 L-Seryl-tRNA(Ser) + 17 L-Threonyl-tRNA(Thr) + 25 L-Valyl-tRNA(Val) + 13 L-Aspartyl-tRNA(Asp) + 19 L-Glutamyl-tRNA(Glu) → 1118 H+ + 1118 Phosphate + 559 ADP + 559 GDP + 7 tRNA(Tyr) + 16 tRNA(Ala) + 17 tRNA(Arg) + 9 tRNA(Asn) + 3 tRNA(Cys) + 12 tRNA(Gln) + 26 tRNA(Gly) + 3 tRNA(His) + 14 tRNA(Ile) + 23 tRNA(Leu) + 25 tRNA(Lys) + 6 tRNA(Met) + 16 tRNA(Phe) + 11 tRNA(Pro) + 17 tRNA(Ser) + 17 tRNA(Thr) + 25 tRNA(Val) + 13 tRNA(Asp) + 19 tRNA (Glu) + PAS_chr2-1_0543_peptide  (cytoplasm)

15559. r_PAS_chr2-1_0545_peptide_translation
   1454 H2O + 727 ATP + 727 GTP + 11 L-Tyrosyl-tRNA(Tyr) + 21 L-Alanyl-tRNA(Ala) + 21 L-Arginyl-tRNA(Arg) + 17 L-Asparaginyl-tRNA(Asn) + 5 L-Cysteinyl-tRNA(Cys) + 21 L-Glutaminyl-tRNA(Gln) + 13 Glycyl-tRNA(Gly) + 9 L-Histidyl-tRNA(His) + 14 L-Isoleucyl-tRNA(Ile) + 35 L-Leucyl-tRNA(Leu) + 26 L-Lysine-tRNA (Lys) + 12 L-Methionyl-tRNA (Met) + 22 L-Phenylalanyl-tRNA(Phe) + 17 L-Prolyl-tRNA(Pro) + 38 L-Seryl-tRNA(Ser) + 11 L-Threonyl-tRNA(Thr) + 5 L-Tryptophanyl-tRNA(Trp) + 24 L-Valyl-tRNA(Val) + 19 L-Aspartyl-tRNA(Asp) + 22 L-Glutamyl-tRNA(Glu) → 1454 H+ + 1454 Phosphate + 727 ADP + 727 GDP + 11 tRNA(Tyr) + 21 tRNA(Ala) + 21 tRNA(Arg) + 17 tRNA(Asn) + 5 tRNA(Cys) + 21 tRNA(Gln) + 13 tRNA(Gly) + 9 tRNA(His) + 14 tRNA(Ile) + 35 tRNA(Leu) + 26 tRNA(Lys) + 12 tRNA(Met) + 22 tRNA(Phe) + 17 tRNA(Pro) + 38 tRNA(Ser) + 11 tRNA(Thr) + 5 tRNA(Trp) + 24 tRNA(Val) + 19 tRNA(Asp) + 22 tRNA (Glu) + PAS_chr2-1_0545_peptide  (cytoplasm)

15560. r_PAS_chr2-1_0547_peptide_translation
   1414 H2O + 707 ATP + 707 GTP + 7 L-Tyrosyl-tRNA(Tyr) + 26 L-Alanyl-tRNA(Ala) + 14 L-Arginyl-tRNA(Arg) + 17 L-Asparaginyl-tRNA(Asn) + 6 L-Cysteinyl-tRNA(Cys) + 14 L-Glutaminyl-tRNA(Gln) + 35 Glycyl-tRNA(Gly) + 4 L-Histidyl-tRNA(His) + 30 L-Isoleucyl-tRNA(Ile) + 33 L-Leucyl-tRNA(Leu) + 30 L-Lysine-tRNA (Lys) + 4 L-Methionyl-tRNA (Met) + 10 L-Phenylalanyl-tRNA(Phe) + 8 L-Prolyl-tRNA(Pro) + 32 L-Seryl-tRNA(Ser) + 8 L-Threonyl-tRNA(Thr) + 3 L-Tryptophanyl-tRNA(Trp) + 23 L-Valyl-tRNA(Val) + 26 L-Aspartyl-tRNA(Asp) + 23 L-Glutamyl-tRNA(Glu) → 1414 H+ + 1414 Phosphate + 707 ADP + 707 GDP + 7 tRNA(Tyr) + 26 tRNA(Ala) + 14 tRNA(Arg) + 17 tRNA(Asn) + 6 tRNA(Cys) + 14 tRNA(Gln) + 35 tRNA(Gly) + 4 tRNA(His) + 30 tRNA(Ile) + 33 tRNA(Leu) + 30 tRNA(Lys) + 4 tRNA(Met) + 10 tRNA(Phe) + 8 tRNA(Pro) + 32 tRNA(Ser) + 8 tRNA(Thr) + 3 tRNA(Trp) + 23 tRNA(Val) + 26 tRNA(Asp) + 23 tRNA (Glu) + PAS_chr2-1_0547_peptide  (cytoplasm)

15561. r_PAS_chr2-1_0549_peptide_translation
   2194 H2O + 1097 ATP + 1097 GTP + 25 L-Tyrosyl-tRNA(Tyr) + 36 L-Alanyl-tRNA(Ala) + 15 L-Arginyl-tRNA(Arg) + 22 L-Asparaginyl-tRNA(Asn) + 8 L-Cysteinyl-tRNA(Cys) + 13 L-Glutaminyl-tRNA(Gln) + 23 Glycyl-tRNA(Gly) + 10 L-Histidyl-tRNA(His) + 47 L-Isoleucyl-tRNA(Ile) + 77 L-Leucyl-tRNA(Leu) + 23 L-Lysine-tRNA (Lys) + 14 L-Methionyl-tRNA (Met) + 51 L-Phenylalanyl-tRNA(Phe) + 31 L-Prolyl-tRNA(Pro) + 43 L-Seryl-tRNA(Ser) + 26 L-Threonyl-tRNA(Thr) + 22 L-Tryptophanyl-tRNA(Trp) + 32 L-Valyl-tRNA(Val) + 19 L-Aspartyl-tRNA(Asp) + 11 L-Glutamyl-tRNA(Glu) → 2194 H+ + 2194 Phosphate + 1097 ADP + 1097 GDP + 25 tRNA(Tyr) + 36 tRNA(Ala) + 15 tRNA(Arg) + 22 tRNA(Asn) + 8 tRNA(Cys) + 13 tRNA(Gln) + 23 tRNA(Gly) + 10 tRNA(His) + 47 tRNA(Ile) + 77 tRNA(Leu) + 23 tRNA(Lys) + 14 tRNA(Met) + 51 tRNA(Phe) + 31 tRNA(Pro) + 43 tRNA(Ser) + 26 tRNA(Thr) + 22 tRNA(Trp) + 32 tRNA(Val) + 19 tRNA(Asp) + 11 tRNA (Glu) + PAS_chr2-1_0549_peptide  (cytoplasm)

15562. r_PAS_chr2-1_0554_peptide_translation
   498 H2O + 249 ATP + 249 GTP + 4 L-Tyrosyl-tRNA(Tyr) + 8 L-Alanyl-tRNA(Ala) + 5 L-Arginyl-tRNA(Arg) + 6 L-Asparaginyl-tRNA(Asn) + 8 L-Cysteinyl-tRNA(Cys) + 4 L-Glutaminyl-tRNA(Gln) + 6 Glycyl-tRNA(Gly) + L-Histidyl-tRNA(His) + 3 L-Isoleucyl-tRNA(Ile) + 9 L-Leucyl-tRNA(Leu) + 11 L-Lysine-tRNA (Lys) + 4 L-Methionyl-tRNA (Met) + 5 L-Phenylalanyl-tRNA(Phe) + 4 L-Prolyl-tRNA(Pro) + 13 L-Seryl-tRNA(Ser) + 9 L-Threonyl-tRNA(Thr) + 9 L-Valyl-tRNA(Val) + 7 L-Aspartyl-tRNA(Asp) + 8 L-Glutamyl-tRNA(Glu) → 498 H+ + 498 Phosphate + 249 ADP + 249 GDP + 4 tRNA(Tyr) + 8 tRNA(Ala) + 5 tRNA(Arg) + 6 tRNA(Asn) + 8 tRNA(Cys) + 4 tRNA(Gln) + 6 tRNA(Gly) + tRNA(His) + 3 tRNA(Ile) + 9 tRNA(Leu) + 11 tRNA(Lys) + 4 tRNA(Met) + 5 tRNA(Phe) + 4 tRNA(Pro) + 13 tRNA(Ser) + 9 tRNA(Thr) + 9 tRNA(Val) + 7 tRNA(Asp) + 8 tRNA (Glu) + PAS_chr2-1_0554_peptide  (cytoplasm)

15563. r_PAS_chr2-1_0557_peptide_translation
   9674 H2O + 4837 ATP + 4837 GTP + 89 L-Tyrosyl-tRNA(Tyr) + 170 L-Alanyl-tRNA(Ala) + 133 L-Arginyl-tRNA(Arg) + 119 L-Asparaginyl-tRNA(Asn) + 28 L-Cysteinyl-tRNA(Cys) + 112 L-Glutaminyl-tRNA(Gln) + 94 Glycyl-tRNA(Gly) + 58 L-Histidyl-tRNA(His) + 172 L-Isoleucyl-tRNA(Ile) + 305 L-Leucyl-tRNA(Leu) + 136 L-Lysine-tRNA (Lys) + 65 L-Methionyl-tRNA (Met) + 80 L-Phenylalanyl-tRNA(Phe) + 97 L-Prolyl-tRNA(Pro) + 183 L-Seryl-tRNA(Ser) + 118 L-Threonyl-tRNA(Thr) + 37 L-Tryptophanyl-tRNA(Trp) + 137 L-Valyl-tRNA(Val) + 123 L-Aspartyl-tRNA(Asp) + 162 L-Glutamyl-tRNA(Glu) → 9674 H+ + 9674 Phosphate + 4837 ADP + 4837 GDP + 89 tRNA(Tyr) + 170 tRNA(Ala) + 133 tRNA(Arg) + 119 tRNA(Asn) + 28 tRNA(Cys) + 112 tRNA(Gln) + 94 tRNA(Gly) + 58 tRNA(His) + 172 tRNA(Ile) + 305 tRNA(Leu) + 136 tRNA(Lys) + 65 tRNA(Met) + 80 tRNA(Phe) + 97 tRNA(Pro) + 183 tRNA(Ser) + 118 tRNA(Thr) + 37 tRNA(Trp) + 137 tRNA(Val) + 123 tRNA(Asp) + 162 tRNA (Glu) + PAS_chr2-1_0557_peptide  (cytoplasm)

15564. r_PAS_chr2-1_0573_peptide_translation
   1130 H2O + 565 ATP + 565 GTP + 10 L-Tyrosyl-tRNA(Tyr) + 15 L-Alanyl-tRNA(Ala) + 15 L-Arginyl-tRNA(Arg) + 17 L-Asparaginyl-tRNA(Asn) + 2 L-Cysteinyl-tRNA(Cys) + 16 L-Glutaminyl-tRNA(Gln) + 22 Glycyl-tRNA(Gly) + 8 L-Histidyl-tRNA(His) + 17 L-Isoleucyl-tRNA(Ile) + 24 L-Leucyl-tRNA(Leu) + 18 L-Lysine-tRNA (Lys) + 5 L-Methionyl-tRNA (Met) + 9 L-Phenylalanyl-tRNA(Phe) + 15 L-Prolyl-tRNA(Pro) + 13 L-Seryl-tRNA(Ser) + 10 L-Threonyl-tRNA(Thr) + 8 L-Tryptophanyl-tRNA(Trp) + 21 L-Valyl-tRNA(Val) + 16 L-Aspartyl-tRNA(Asp) + 21 L-Glutamyl-tRNA(Glu) → 1130 H+ + 1130 Phosphate + 565 ADP + 565 GDP + 10 tRNA(Tyr) + 15 tRNA(Ala) + 15 tRNA(Arg) + 17 tRNA(Asn) + 2 tRNA(Cys) + 16 tRNA(Gln) + 22 tRNA(Gly) + 8 tRNA(His) + 17 tRNA(Ile) + 24 tRNA(Leu) + 18 tRNA(Lys) + 5 tRNA(Met) + 9 tRNA(Phe) + 15 tRNA(Pro) + 13 tRNA(Ser) + 10 tRNA(Thr) + 8 tRNA(Trp) + 21 tRNA(Val) + 16 tRNA(Asp) + 21 tRNA (Glu) + PAS_chr2-1_0573_peptide  (cytoplasm)

15565. r_PAS_chr2-1_0577_peptide_translation
   1202 H2O + 601 ATP + 601 GTP + 15 L-Tyrosyl-tRNA(Tyr) + 21 L-Alanyl-tRNA(Ala) + 10 L-Arginyl-tRNA(Arg) + 6 L-Asparaginyl-tRNA(Asn) + 4 L-Cysteinyl-tRNA(Cys) + 13 L-Glutaminyl-tRNA(Gln) + 19 Glycyl-tRNA(Gly) + 5 L-Histidyl-tRNA(His) + 16 L-Isoleucyl-tRNA(Ile) + 34 L-Leucyl-tRNA(Leu) + 22 L-Lysine-tRNA (Lys) + 10 L-Methionyl-tRNA (Met) + 13 L-Phenylalanyl-tRNA(Phe) + 11 L-Prolyl-tRNA(Pro) + 15 L-Seryl-tRNA(Ser) + 17 L-Threonyl-tRNA(Thr) + 2 L-Tryptophanyl-tRNA(Trp) + 19 L-Valyl-tRNA(Val) + 21 L-Aspartyl-tRNA(Asp) + 27 L-Glutamyl-tRNA(Glu) → 1202 H+ + 1202 Phosphate + 601 ADP + 601 GDP + 15 tRNA(Tyr) + 21 tRNA(Ala) + 10 tRNA(Arg) + 6 tRNA(Asn) + 4 tRNA(Cys) + 13 tRNA(Gln) + 19 tRNA(Gly) + 5 tRNA(His) + 16 tRNA(Ile) + 34 tRNA(Leu) + 22 tRNA(Lys) + 10 tRNA(Met) + 13 tRNA(Phe) + 11 tRNA(Pro) + 15 tRNA(Ser) + 17 tRNA(Thr) + 2 tRNA(Trp) + 19 tRNA(Val) + 21 tRNA(Asp) + 27 tRNA (Glu) + PAS_chr2-1_0577_peptide  (cytoplasm)

15566. r_PAS_chr2-1_0580_peptide_translation
   1734 H2O + 867 ATP + 867 GTP + 16 L-Tyrosyl-tRNA(Tyr) + 29 L-Alanyl-tRNA(Ala) + 18 L-Arginyl-tRNA(Arg) + 12 L-Asparaginyl-tRNA(Asn) + 2 L-Cysteinyl-tRNA(Cys) + 13 L-Glutaminyl-tRNA(Gln) + 31 Glycyl-tRNA(Gly) + 7 L-Histidyl-tRNA(His) + 36 L-Isoleucyl-tRNA(Ile) + 38 L-Leucyl-tRNA(Leu) + 35 L-Lysine-tRNA (Lys) + 12 L-Methionyl-tRNA (Met) + 24 L-Phenylalanyl-tRNA(Phe) + 14 L-Prolyl-tRNA(Pro) + 21 L-Seryl-tRNA(Ser) + 34 L-Threonyl-tRNA(Thr) + 5 L-Tryptophanyl-tRNA(Trp) + 25 L-Valyl-tRNA(Val) + 33 L-Aspartyl-tRNA(Asp) + 28 L-Glutamyl-tRNA(Glu) → 1734 H+ + 1734 Phosphate + 867 ADP + 867 GDP + 16 tRNA(Tyr) + 29 tRNA(Ala) + 18 tRNA(Arg) + 12 tRNA(Asn) + 2 tRNA(Cys) + 13 tRNA(Gln) + 31 tRNA(Gly) + 7 tRNA(His) + 36 tRNA(Ile) + 38 tRNA(Leu) + 35 tRNA(Lys) + 12 tRNA(Met) + 24 tRNA(Phe) + 14 tRNA(Pro) + 21 tRNA(Ser) + 34 tRNA(Thr) + 5 tRNA(Trp) + 25 tRNA(Val) + 33 tRNA(Asp) + 28 tRNA (Glu) + PAS_chr2-1_0580_peptide  (cytoplasm)

15567. r_PAS_chr2-1_0593_peptide_translation
   1446 H2O + 723 ATP + 723 GTP + 9 L-Tyrosyl-tRNA(Tyr) + 25 L-Alanyl-tRNA(Ala) + 5 L-Arginyl-tRNA(Arg) + 16 L-Asparaginyl-tRNA(Asn) + 4 L-Cysteinyl-tRNA(Cys) + 15 L-Glutaminyl-tRNA(Gln) + 18 Glycyl-tRNA(Gly) + 13 L-Histidyl-tRNA(His) + 23 L-Isoleucyl-tRNA(Ile) + 36 L-Leucyl-tRNA(Leu) + 31 L-Lysine-tRNA (Lys) + 7 L-Methionyl-tRNA (Met) + 19 L-Phenylalanyl-tRNA(Phe) + 23 L-Prolyl-tRNA(Pro) + 20 L-Seryl-tRNA(Ser) + 26 L-Threonyl-tRNA(Thr) + 3 L-Tryptophanyl-tRNA(Trp) + 27 L-Valyl-tRNA(Val) + 21 L-Aspartyl-tRNA(Asp) + 20 L-Glutamyl-tRNA(Glu) → 1446 H+ + 1446 Phosphate + 723 ADP + 723 GDP + 9 tRNA(Tyr) + 25 tRNA(Ala) + 5 tRNA(Arg) + 16 tRNA(Asn) + 4 tRNA(Cys) + 15 tRNA(Gln) + 18 tRNA(Gly) + 13 tRNA(His) + 23 tRNA(Ile) + 36 tRNA(Leu) + 31 tRNA(Lys) + 7 tRNA(Met) + 19 tRNA(Phe) + 23 tRNA(Pro) + 20 tRNA(Ser) + 26 tRNA(Thr) + 3 tRNA(Trp) + 27 tRNA(Val) + 21 tRNA(Asp) + 20 tRNA (Glu) + PAS_chr2-1_0593_peptide  (cytoplasm)

15568. r_PAS_chr2-1_0612_peptide_translation
   250 H2O + 125 ATP + 125 GTP + L-Tyrosyl-tRNA(Tyr) + 6 L-Alanyl-tRNA(Ala) + 5 L-Arginyl-tRNA(Arg) + 2 L-Asparaginyl-tRNA(Asn) + 2 L-Glutaminyl-tRNA(Gln) + 4 Glycyl-tRNA(Gly) + 5 L-Isoleucyl-tRNA(Ile) + 4 L-Leucyl-tRNA(Leu) + 7 L-Lysine-tRNA (Lys) + 2 L-Methionyl-tRNA (Met) + 2 L-Phenylalanyl-tRNA(Phe) + 8 L-Seryl-tRNA(Ser) + 3 L-Threonyl-tRNA(Thr) + L-Tryptophanyl-tRNA(Trp) + 4 L-Valyl-tRNA(Val) + 3 L-Aspartyl-tRNA(Asp) + 3 L-Glutamyl-tRNA(Glu) → 250 H+ + 250 Phosphate + 125 ADP + 125 GDP + tRNA(Tyr) + 6 tRNA(Ala) + 5 tRNA(Arg) + 2 tRNA(Asn) + 2 tRNA(Gln) + 4 tRNA(Gly) + 5 tRNA(Ile) + 4 tRNA(Leu) + 7 tRNA(Lys) + 2 tRNA(Met) + 2 tRNA(Phe) + 8 tRNA(Ser) + 3 tRNA(Thr) + tRNA(Trp) + 4 tRNA(Val) + 3 tRNA(Asp) + 3 tRNA (Glu) + PAS_chr2-1_0612_peptide  (cytoplasm)

15569. r_PAS_chr2-1_0615_peptide_translation
   1318 H2O + 659 ATP + 659 GTP + 6 L-Tyrosyl-tRNA(Tyr) + 21 L-Alanyl-tRNA(Ala) + 18 L-Arginyl-tRNA(Arg) + 25 L-Asparaginyl-tRNA(Asn) + 3 L-Cysteinyl-tRNA(Cys) + 17 L-Glutaminyl-tRNA(Gln) + 17 Glycyl-tRNA(Gly) + 4 L-Histidyl-tRNA(His) + 22 L-Isoleucyl-tRNA(Ile) + 32 L-Leucyl-tRNA(Leu) + 29 L-Lysine-tRNA (Lys) + 10 L-Methionyl-tRNA (Met) + 17 L-Phenylalanyl-tRNA(Phe) + 19 L-Prolyl-tRNA(Pro) + 18 L-Seryl-tRNA(Ser) + 13 L-Threonyl-tRNA(Thr) + 2 L-Tryptophanyl-tRNA(Trp) + 25 L-Valyl-tRNA(Val) + 16 L-Aspartyl-tRNA(Asp) + 15 L-Glutamyl-tRNA(Glu) → 1318 H+ + 1318 Phosphate + 659 ADP + 659 GDP + 6 tRNA(Tyr) + 21 tRNA(Ala) + 18 tRNA(Arg) + 25 tRNA(Asn) + 3 tRNA(Cys) + 17 tRNA(Gln) + 17 tRNA(Gly) + 4 tRNA(His) + 22 tRNA(Ile) + 32 tRNA(Leu) + 29 tRNA(Lys) + 10 tRNA(Met) + 17 tRNA(Phe) + 19 tRNA(Pro) + 18 tRNA(Ser) + 13 tRNA(Thr) + 2 tRNA(Trp) + 25 tRNA(Val) + 16 tRNA(Asp) + 15 tRNA (Glu) + PAS_chr2-1_0615_peptide  (cytoplasm)

15570. r_PAS_chr2-1_0626_peptide_translation
   2790 H2O + 1395 ATP + 1395 GTP + 17 L-Tyrosyl-tRNA(Tyr) + 42 L-Alanyl-tRNA(Ala) + 31 L-Arginyl-tRNA(Arg) + 30 L-Asparaginyl-tRNA(Asn) + 11 L-Cysteinyl-tRNA(Cys) + 26 L-Glutaminyl-tRNA(Gln) + 47 Glycyl-tRNA(Gly) + 21 L-Histidyl-tRNA(His) + 52 L-Isoleucyl-tRNA(Ile) + 66 L-Leucyl-tRNA(Leu) + 46 L-Lysine-tRNA (Lys) + 15 L-Methionyl-tRNA (Met) + 31 L-Phenylalanyl-tRNA(Phe) + 27 L-Prolyl-tRNA(Pro) + 55 L-Seryl-tRNA(Ser) + 35 L-Threonyl-tRNA(Thr) + 3 L-Tryptophanyl-tRNA(Trp) + 52 L-Valyl-tRNA(Val) + 45 L-Aspartyl-tRNA(Asp) + 45 L-Glutamyl-tRNA(Glu) → 2790 H+ + 2790 Phosphate + 1395 ADP + 1395 GDP + 17 tRNA(Tyr) + 42 tRNA(Ala) + 31 tRNA(Arg) + 30 tRNA(Asn) + 11 tRNA(Cys) + 26 tRNA(Gln) + 47 tRNA(Gly) + 21 tRNA(His) + 52 tRNA(Ile) + 66 tRNA(Leu) + 46 tRNA(Lys) + 15 tRNA(Met) + 31 tRNA(Phe) + 27 tRNA(Pro) + 55 tRNA(Ser) + 35 tRNA(Thr) + 3 tRNA(Trp) + 52 tRNA(Val) + 45 tRNA(Asp) + 45 tRNA (Glu) + PAS_chr2-1_0626_peptide  (cytoplasm)

15571. r_PAS_chr2-1_0628_peptide_translation
   1378 H2O + 689 ATP + 689 GTP + 21 L-Tyrosyl-tRNA(Tyr) + 19 L-Alanyl-tRNA(Ala) + 14 L-Arginyl-tRNA(Arg) + 17 L-Asparaginyl-tRNA(Asn) + 3 L-Cysteinyl-tRNA(Cys) + 16 L-Glutaminyl-tRNA(Gln) + 20 Glycyl-tRNA(Gly) + 4 L-Histidyl-tRNA(His) + 26 L-Isoleucyl-tRNA(Ile) + 37 L-Leucyl-tRNA(Leu) + 20 L-Lysine-tRNA (Lys) + 6 L-Methionyl-tRNA (Met) + 16 L-Phenylalanyl-tRNA(Phe) + 11 L-Prolyl-tRNA(Pro) + 29 L-Seryl-tRNA(Ser) + 20 L-Threonyl-tRNA(Thr) + 3 L-Tryptophanyl-tRNA(Trp) + 27 L-Valyl-tRNA(Val) + 23 L-Aspartyl-tRNA(Asp) + 12 L-Glutamyl-tRNA(Glu) → 1378 H+ + 1378 Phosphate + 689 ADP + 689 GDP + 21 tRNA(Tyr) + 19 tRNA(Ala) + 14 tRNA(Arg) + 17 tRNA(Asn) + 3 tRNA(Cys) + 16 tRNA(Gln) + 20 tRNA(Gly) + 4 tRNA(His) + 26 tRNA(Ile) + 37 tRNA(Leu) + 20 tRNA(Lys) + 6 tRNA(Met) + 16 tRNA(Phe) + 11 tRNA(Pro) + 29 tRNA(Ser) + 20 tRNA(Thr) + 3 tRNA(Trp) + 27 tRNA(Val) + 23 tRNA(Asp) + 12 tRNA (Glu) + PAS_chr2-1_0628_peptide  (cytoplasm)

15572. r_PAS_chr2-1_0637_peptide_translation
   1502 H2O + 751 ATP + 751 GTP + 9 L-Tyrosyl-tRNA(Tyr) + 28 L-Alanyl-tRNA(Ala) + 22 L-Arginyl-tRNA(Arg) + 18 L-Asparaginyl-tRNA(Asn) + 5 L-Cysteinyl-tRNA(Cys) + 19 L-Glutaminyl-tRNA(Gln) + 34 Glycyl-tRNA(Gly) + 6 L-Histidyl-tRNA(His) + 23 L-Isoleucyl-tRNA(Ile) + 19 L-Leucyl-tRNA(Leu) + 19 L-Lysine-tRNA (Lys) + 8 L-Methionyl-tRNA (Met) + 14 L-Phenylalanyl-tRNA(Phe) + 23 L-Prolyl-tRNA(Pro) + 27 L-Seryl-tRNA(Ser) + 25 L-Threonyl-tRNA(Thr) + 33 L-Valyl-tRNA(Val) + 18 L-Aspartyl-tRNA(Asp) + 25 L-Glutamyl-tRNA(Glu) → 1502 H+ + 1502 Phosphate + 751 ADP + 751 GDP + 9 tRNA(Tyr) + 28 tRNA(Ala) + 22 tRNA(Arg) + 18 tRNA(Asn) + 5 tRNA(Cys) + 19 tRNA(Gln) + 34 tRNA(Gly) + 6 tRNA(His) + 23 tRNA(Ile) + 19 tRNA(Leu) + 19 tRNA(Lys) + 8 tRNA(Met) + 14 tRNA(Phe) + 23 tRNA(Pro) + 27 tRNA(Ser) + 25 tRNA(Thr) + 33 tRNA(Val) + 18 tRNA(Asp) + 25 tRNA (Glu) + PAS_chr2-1_0637_peptide  (cytoplasm)

15573. r_PAS_chr2-1_0649_peptide_translation
   2182 H2O + 1091 ATP + 1091 GTP + 27 L-Tyrosyl-tRNA(Tyr) + 35 L-Alanyl-tRNA(Ala) + 21 L-Arginyl-tRNA(Arg) + 20 L-Asparaginyl-tRNA(Asn) + 9 L-Cysteinyl-tRNA(Cys) + 17 L-Glutaminyl-tRNA(Gln) + 42 Glycyl-tRNA(Gly) + 6 L-Histidyl-tRNA(His) + 44 L-Isoleucyl-tRNA(Ile) + 42 L-Leucyl-tRNA(Leu) + 19 L-Lysine-tRNA (Lys) + 14 L-Methionyl-tRNA (Met) + 50 L-Phenylalanyl-tRNA(Phe) + 20 L-Prolyl-tRNA(Pro) + 44 L-Seryl-tRNA(Ser) + 37 L-Threonyl-tRNA(Thr) + 16 L-Tryptophanyl-tRNA(Trp) + 41 L-Valyl-tRNA(Val) + 18 L-Aspartyl-tRNA(Asp) + 23 L-Glutamyl-tRNA(Glu) → 2182 H+ + 2182 Phosphate + 1091 ADP + 1091 GDP + 27 tRNA(Tyr) + 35 tRNA(Ala) + 21 tRNA(Arg) + 20 tRNA(Asn) + 9 tRNA(Cys) + 17 tRNA(Gln) + 42 tRNA(Gly) + 6 tRNA(His) + 44 tRNA(Ile) + 42 tRNA(Leu) + 19 tRNA(Lys) + 14 tRNA(Met) + 50 tRNA(Phe) + 20 tRNA(Pro) + 44 tRNA(Ser) + 37 tRNA(Thr) + 16 tRNA(Trp) + 41 tRNA(Val) + 18 tRNA(Asp) + 23 tRNA (Glu) + PAS_chr2-1_0649_peptide  (cytoplasm)

15574. r_PAS_chr2-1_0652_peptide_translation
   3546 H2O + 1773 ATP + 1773 GTP + 29 L-Tyrosyl-tRNA(Tyr) + 54 L-Alanyl-tRNA(Ala) + 28 L-Arginyl-tRNA(Arg) + 49 L-Asparaginyl-tRNA(Asn) + 8 L-Cysteinyl-tRNA(Cys) + 31 L-Glutaminyl-tRNA(Gln) + 38 Glycyl-tRNA(Gly) + 13 L-Histidyl-tRNA(His) + 55 L-Isoleucyl-tRNA(Ile) + 95 L-Leucyl-tRNA(Leu) + 58 L-Lysine-tRNA (Lys) + 12 L-Methionyl-tRNA (Met) + 48 L-Phenylalanyl-tRNA(Phe) + 30 L-Prolyl-tRNA(Pro) + 74 L-Seryl-tRNA(Ser) + 64 L-Threonyl-tRNA(Thr) + 16 L-Tryptophanyl-tRNA(Trp) + 73 L-Valyl-tRNA(Val) + 58 L-Aspartyl-tRNA(Asp) + 53 L-Glutamyl-tRNA(Glu) → 3546 H+ + 3546 Phosphate + 1773 ADP + 1773 GDP + 29 tRNA(Tyr) + 54 tRNA(Ala) + 28 tRNA(Arg) + 49 tRNA(Asn) + 8 tRNA(Cys) + 31 tRNA(Gln) + 38 tRNA(Gly) + 13 tRNA(His) + 55 tRNA(Ile) + 95 tRNA(Leu) + 58 tRNA(Lys) + 12 tRNA(Met) + 48 tRNA(Phe) + 30 tRNA(Pro) + 74 tRNA(Ser) + 64 tRNA(Thr) + 16 tRNA(Trp) + 73 tRNA(Val) + 58 tRNA(Asp) + 53 tRNA (Glu) + PAS_chr2-1_0652_peptide  (cytoplasm)

15575. r_PAS_chr2-1_0657_peptide_translation
   1882 H2O + 941 ATP + 941 GTP + 14 L-Tyrosyl-tRNA(Tyr) + 41 L-Alanyl-tRNA(Ala) + 15 L-Arginyl-tRNA(Arg) + 28 L-Asparaginyl-tRNA(Asn) + 3 L-Cysteinyl-tRNA(Cys) + 18 L-Glutaminyl-tRNA(Gln) + 33 Glycyl-tRNA(Gly) + 11 L-Histidyl-tRNA(His) + 36 L-Isoleucyl-tRNA(Ile) + 49 L-Leucyl-tRNA(Leu) + 28 L-Lysine-tRNA (Lys) + 9 L-Methionyl-tRNA (Met) + 13 L-Phenylalanyl-tRNA(Phe) + 18 L-Prolyl-tRNA(Pro) + 39 L-Seryl-tRNA(Ser) + 26 L-Threonyl-tRNA(Thr) + 3 L-Tryptophanyl-tRNA(Trp) + 35 L-Valyl-tRNA(Val) + 21 L-Aspartyl-tRNA(Asp) + 30 L-Glutamyl-tRNA(Glu) → 1882 H+ + 1882 Phosphate + 941 ADP + 941 GDP + 14 tRNA(Tyr) + 41 tRNA(Ala) + 15 tRNA(Arg) + 28 tRNA(Asn) + 3 tRNA(Cys) + 18 tRNA(Gln) + 33 tRNA(Gly) + 11 tRNA(His) + 36 tRNA(Ile) + 49 tRNA(Leu) + 28 tRNA(Lys) + 9 tRNA(Met) + 13 tRNA(Phe) + 18 tRNA(Pro) + 39 tRNA(Ser) + 26 tRNA(Thr) + 3 tRNA(Trp) + 35 tRNA(Val) + 21 tRNA(Asp) + 30 tRNA (Glu) + PAS_chr2-1_0657_peptide  (cytoplasm)

15576. r_PAS_chr2-1_0659_peptide_translation
   2306 H2O + 1153 ATP + 1153 GTP + 30 L-Tyrosyl-tRNA(Tyr) + 49 L-Alanyl-tRNA(Ala) + 22 L-Arginyl-tRNA(Arg) + 21 L-Asparaginyl-tRNA(Asn) + 9 L-Cysteinyl-tRNA(Cys) + 6 L-Glutaminyl-tRNA(Gln) + 48 Glycyl-tRNA(Gly) + 8 L-Histidyl-tRNA(His) + 61 L-Isoleucyl-tRNA(Ile) + 54 L-Leucyl-tRNA(Leu) + 23 L-Lysine-tRNA (Lys) + 11 L-Methionyl-tRNA (Met) + 42 L-Phenylalanyl-tRNA(Phe) + 22 L-Prolyl-tRNA(Pro) + 44 L-Seryl-tRNA(Ser) + 35 L-Threonyl-tRNA(Thr) + 13 L-Tryptophanyl-tRNA(Trp) + 38 L-Valyl-tRNA(Val) + 13 L-Aspartyl-tRNA(Asp) + 27 L-Glutamyl-tRNA(Glu) → 2306 H+ + 2306 Phosphate + 1153 ADP + 1153 GDP + 30 tRNA(Tyr) + 49 tRNA(Ala) + 22 tRNA(Arg) + 21 tRNA(Asn) + 9 tRNA(Cys) + 6 tRNA(Gln) + 48 tRNA(Gly) + 8 tRNA(His) + 61 tRNA(Ile) + 54 tRNA(Leu) + 23 tRNA(Lys) + 11 tRNA(Met) + 42 tRNA(Phe) + 22 tRNA(Pro) + 44 tRNA(Ser) + 35 tRNA(Thr) + 13 tRNA(Trp) + 38 tRNA(Val) + 13 tRNA(Asp) + 27 tRNA (Glu) + PAS_chr2-1_0659_peptide  (cytoplasm)

15577. r_PAS_chr2-1_0660_peptide_translation
   2306 H2O + 1153 ATP + 1153 GTP + 18 L-Tyrosyl-tRNA(Tyr) + 56 L-Alanyl-tRNA(Ala) + 25 L-Arginyl-tRNA(Arg) + 26 L-Asparaginyl-tRNA(Asn) + 3 L-Cysteinyl-tRNA(Cys) + 17 L-Glutaminyl-tRNA(Gln) + 35 Glycyl-tRNA(Gly) + 13 L-Histidyl-tRNA(His) + 35 L-Isoleucyl-tRNA(Ile) + 54 L-Leucyl-tRNA(Leu) + 45 L-Lysine-tRNA (Lys) + 6 L-Methionyl-tRNA (Met) + 23 L-Phenylalanyl-tRNA(Phe) + 26 L-Prolyl-tRNA(Pro) + 48 L-Seryl-tRNA(Ser) + 28 L-Threonyl-tRNA(Thr) + 5 L-Tryptophanyl-tRNA(Trp) + 41 L-Valyl-tRNA(Val) + 34 L-Aspartyl-tRNA(Asp) + 38 L-Glutamyl-tRNA(Glu) → 2306 H+ + 2306 Phosphate + 1153 ADP + 1153 GDP + 18 tRNA(Tyr) + 56 tRNA(Ala) + 25 tRNA(Arg) + 26 tRNA(Asn) + 3 tRNA(Cys) + 17 tRNA(Gln) + 35 tRNA(Gly) + 13 tRNA(His) + 35 tRNA(Ile) + 54 tRNA(Leu) + 45 tRNA(Lys) + 6 tRNA(Met) + 23 tRNA(Phe) + 26 tRNA(Pro) + 48 tRNA(Ser) + 28 tRNA(Thr) + 5 tRNA(Trp) + 41 tRNA(Val) + 34 tRNA(Asp) + 38 tRNA (Glu) + PAS_chr2-1_0660_peptide  (cytoplasm)

15578. r_PAS_chr2-1_0661_peptide_translation
   7518 H2O + 3759 ATP + 3759 GTP + 100 L-Tyrosyl-tRNA(Tyr) + 142 L-Alanyl-tRNA(Ala) + 114 L-Arginyl-tRNA(Arg) + 86 L-Asparaginyl-tRNA(Asn) + 29 L-Cysteinyl-tRNA(Cys) + 78 L-Glutaminyl-tRNA(Gln) + 119 Glycyl-tRNA(Gly) + 41 L-Histidyl-tRNA(His) + 121 L-Isoleucyl-tRNA(Ile) + 179 L-Leucyl-tRNA(Leu) + 72 L-Lysine-tRNA (Lys) + 52 L-Methionyl-tRNA (Met) + 116 L-Phenylalanyl-tRNA(Phe) + 84 L-Prolyl-tRNA(Pro) + 120 L-Seryl-tRNA(Ser) + 94 L-Threonyl-tRNA(Thr) + 40 L-Tryptophanyl-tRNA(Trp) + 107 L-Valyl-tRNA(Val) + 87 L-Aspartyl-tRNA(Asp) + 98 L-Glutamyl-tRNA(Glu) → 7518 H+ + 7518 Phosphate + 3759 ADP + 3759 GDP + 100 tRNA(Tyr) + 142 tRNA(Ala) + 114 tRNA(Arg) + 86 tRNA(Asn) + 29 tRNA(Cys) + 78 tRNA(Gln) + 119 tRNA(Gly) + 41 tRNA(His) + 121 tRNA(Ile) + 179 tRNA(Leu) + 72 tRNA(Lys) + 52 tRNA(Met) + 116 tRNA(Phe) + 84 tRNA(Pro) + 120 tRNA(Ser) + 94 tRNA(Thr) + 40 tRNA(Trp) + 107 tRNA(Val) + 87 tRNA(Asp) + 98 tRNA (Glu) + PAS_chr2-1_0661_peptide  (cytoplasm)

15579. r_PAS_chr2-1_0667_peptide_translation
   2718 H2O + 1359 ATP + 1359 GTP + 31 L-Tyrosyl-tRNA(Tyr) + 34 L-Alanyl-tRNA(Ala) + 39 L-Arginyl-tRNA(Arg) + 32 L-Asparaginyl-tRNA(Asn) + 11 L-Cysteinyl-tRNA(Cys) + 22 L-Glutaminyl-tRNA(Gln) + 42 Glycyl-tRNA(Gly) + 17 L-Histidyl-tRNA(His) + 37 L-Isoleucyl-tRNA(Ile) + 73 L-Leucyl-tRNA(Leu) + 33 L-Lysine-tRNA (Lys) + 10 L-Methionyl-tRNA (Met) + 31 L-Phenylalanyl-tRNA(Phe) + 26 L-Prolyl-tRNA(Pro) + 54 L-Seryl-tRNA(Ser) + 39 L-Threonyl-tRNA(Thr) + 13 L-Tryptophanyl-tRNA(Trp) + 39 L-Valyl-tRNA(Val) + 50 L-Aspartyl-tRNA(Asp) + 46 L-Glutamyl-tRNA(Glu) → 2718 H+ + 2718 Phosphate + 1359 ADP + 1359 GDP + 31 tRNA(Tyr) + 34 tRNA(Ala) + 39 tRNA(Arg) + 32 tRNA(Asn) + 11 tRNA(Cys) + 22 tRNA(Gln) + 42 tRNA(Gly) + 17 tRNA(His) + 37 tRNA(Ile) + 73 tRNA(Leu) + 33 tRNA(Lys) + 10 tRNA(Met) + 31 tRNA(Phe) + 26 tRNA(Pro) + 54 tRNA(Ser) + 39 tRNA(Thr) + 13 tRNA(Trp) + 39 tRNA(Val) + 50 tRNA(Asp) + 46 tRNA (Glu) + PAS_chr2-1_0667_peptide  (cytoplasm)

15580. r_PAS_chr2-1_0668_peptide_translation
   3226 H2O + 1613 ATP + 1613 GTP + 31 L-Tyrosyl-tRNA(Tyr) + 31 L-Alanyl-tRNA(Ala) + 46 L-Arginyl-tRNA(Arg) + 50 L-Asparaginyl-tRNA(Asn) + 16 L-Glutaminyl-tRNA(Gln) + 22 Glycyl-tRNA(Gly) + 19 L-Histidyl-tRNA(His) + 44 L-Isoleucyl-tRNA(Ile) + 91 L-Leucyl-tRNA(Leu) + 65 L-Lysine-tRNA (Lys) + 11 L-Methionyl-tRNA (Met) + 46 L-Phenylalanyl-tRNA(Phe) + 36 L-Prolyl-tRNA(Pro) + 66 L-Seryl-tRNA(Ser) + 42 L-Threonyl-tRNA(Thr) + 12 L-Tryptophanyl-tRNA(Trp) + 49 L-Valyl-tRNA(Val) + 69 L-Aspartyl-tRNA(Asp) + 60 L-Glutamyl-tRNA(Glu) → 3226 H+ + 3226 Phosphate + 1613 ADP + 1613 GDP + 31 tRNA(Tyr) + 31 tRNA(Ala) + 46 tRNA(Arg) + 50 tRNA(Asn) + 16 tRNA(Gln) + 22 tRNA(Gly) + 19 tRNA(His) + 44 tRNA(Ile) + 91 tRNA(Leu) + 65 tRNA(Lys) + 11 tRNA(Met) + 46 tRNA(Phe) + 36 tRNA(Pro) + 66 tRNA(Ser) + 42 tRNA(Thr) + 12 tRNA(Trp) + 49 tRNA(Val) + 69 tRNA(Asp) + 60 tRNA (Glu) + PAS_chr2-1_0668_peptide  (cytoplasm)

15581. r_PAS_chr2-1_0673_peptide_translation
   1850 H2O + 925 ATP + 925 GTP + 21 L-Tyrosyl-tRNA(Tyr) + 17 L-Alanyl-tRNA(Ala) + 30 L-Arginyl-tRNA(Arg) + 23 L-Asparaginyl-tRNA(Asn) + 5 L-Cysteinyl-tRNA(Cys) + 19 L-Glutaminyl-tRNA(Gln) + 25 Glycyl-tRNA(Gly) + 16 L-Histidyl-tRNA(His) + 33 L-Isoleucyl-tRNA(Ile) + 40 L-Leucyl-tRNA(Leu) + 29 L-Lysine-tRNA (Lys) + 13 L-Methionyl-tRNA (Met) + 22 L-Phenylalanyl-tRNA(Phe) + 21 L-Prolyl-tRNA(Pro) + 39 L-Seryl-tRNA(Ser) + 21 L-Threonyl-tRNA(Thr) + 7 L-Tryptophanyl-tRNA(Trp) + 23 L-Valyl-tRNA(Val) + 29 L-Aspartyl-tRNA(Asp) + 29 L-Glutamyl-tRNA(Glu) → 1850 H+ + 1850 Phosphate + 925 ADP + 925 GDP + 21 tRNA(Tyr) + 17 tRNA(Ala) + 30 tRNA(Arg) + 23 tRNA(Asn) + 5 tRNA(Cys) + 19 tRNA(Gln) + 25 tRNA(Gly) + 16 tRNA(His) + 33 tRNA(Ile) + 40 tRNA(Leu) + 29 tRNA(Lys) + 13 tRNA(Met) + 22 tRNA(Phe) + 21 tRNA(Pro) + 39 tRNA(Ser) + 21 tRNA(Thr) + 7 tRNA(Trp) + 23 tRNA(Val) + 29 tRNA(Asp) + 29 tRNA (Glu) + PAS_chr2-1_0673_peptide  (cytoplasm)

15582. r_PAS_chr2-1_0679_peptide_translation
   2826 H2O + 1413 ATP + 1413 GTP + 21 L-Tyrosyl-tRNA(Tyr) + 72 L-Alanyl-tRNA(Ala) + 29 L-Arginyl-tRNA(Arg) + 24 L-Asparaginyl-tRNA(Asn) + 8 L-Cysteinyl-tRNA(Cys) + 29 L-Glutaminyl-tRNA(Gln) + 66 Glycyl-tRNA(Gly) + 15 L-Histidyl-tRNA(His) + 48 L-Isoleucyl-tRNA(Ile) + 53 L-Leucyl-tRNA(Leu) + 39 L-Lysine-tRNA (Lys) + 12 L-Methionyl-tRNA (Met) + 28 L-Phenylalanyl-tRNA(Phe) + 32 L-Prolyl-tRNA(Pro) + 46 L-Seryl-tRNA(Ser) + 46 L-Threonyl-tRNA(Thr) + 5 L-Tryptophanyl-tRNA(Trp) + 51 L-Valyl-tRNA(Val) + 40 L-Aspartyl-tRNA(Asp) + 42 L-Glutamyl-tRNA(Glu) → 2826 H+ + 2826 Phosphate + 1413 ADP + 1413 GDP + 21 tRNA(Tyr) + 72 tRNA(Ala) + 29 tRNA(Arg) + 24 tRNA(Asn) + 8 tRNA(Cys) + 29 tRNA(Gln) + 66 tRNA(Gly) + 15 tRNA(His) + 48 tRNA(Ile) + 53 tRNA(Leu) + 39 tRNA(Lys) + 12 tRNA(Met) + 28 tRNA(Phe) + 32 tRNA(Pro) + 46 tRNA(Ser) + 46 tRNA(Thr) + 5 tRNA(Trp) + 51 tRNA(Val) + 40 tRNA(Asp) + 42 tRNA (Glu) + PAS_chr2-1_0679_peptide  (cytoplasm)

15583. r_PAS_chr2-1_0681_peptide_translation
   826 H2O + 413 ATP + 413 GTP + 7 L-Tyrosyl-tRNA(Tyr) + 15 L-Alanyl-tRNA(Ala) + 9 L-Arginyl-tRNA(Arg) + 7 L-Asparaginyl-tRNA(Asn) + L-Cysteinyl-tRNA(Cys) + 9 L-Glutaminyl-tRNA(Gln) + 16 Glycyl-tRNA(Gly) + 6 L-Histidyl-tRNA(His) + 21 L-Isoleucyl-tRNA(Ile) + 15 L-Leucyl-tRNA(Leu) + 17 L-Lysine-tRNA (Lys) + 5 L-Methionyl-tRNA (Met) + 9 L-Phenylalanyl-tRNA(Phe) + 7 L-Prolyl-tRNA(Pro) + 8 L-Seryl-tRNA(Ser) + 6 L-Threonyl-tRNA(Thr) + 3 L-Tryptophanyl-tRNA(Trp) + 12 L-Valyl-tRNA(Val) + 16 L-Aspartyl-tRNA(Asp) + 17 L-Glutamyl-tRNA(Glu) → 826 H+ + 826 Phosphate + 413 ADP + 413 GDP + 7 tRNA(Tyr) + 15 tRNA(Ala) + 9 tRNA(Arg) + 7 tRNA(Asn) + tRNA(Cys) + 9 tRNA(Gln) + 16 tRNA(Gly) + 6 tRNA(His) + 21 tRNA(Ile) + 15 tRNA(Leu) + 17 tRNA(Lys) + 5 tRNA(Met) + 9 tRNA(Phe) + 7 tRNA(Pro) + 8 tRNA(Ser) + 6 tRNA(Thr) + 3 tRNA(Trp) + 12 tRNA(Val) + 16 tRNA(Asp) + 17 tRNA (Glu) + PAS_chr2-1_0681_peptide  (cytoplasm)

15584. r_PAS_chr2-1_0684_peptide_translation
   1566 H2O + 783 ATP + 783 GTP + 12 L-Tyrosyl-tRNA(Tyr) + 17 L-Alanyl-tRNA(Ala) + 17 L-Arginyl-tRNA(Arg) + 27 L-Asparaginyl-tRNA(Asn) + 11 L-Cysteinyl-tRNA(Cys) + 15 L-Glutaminyl-tRNA(Gln) + 23 Glycyl-tRNA(Gly) + 2 L-Histidyl-tRNA(His) + 35 L-Isoleucyl-tRNA(Ile) + 50 L-Leucyl-tRNA(Leu) + 22 L-Lysine-tRNA (Lys) + 6 L-Methionyl-tRNA (Met) + 11 L-Phenylalanyl-tRNA(Phe) + 21 L-Prolyl-tRNA(Pro) + 28 L-Seryl-tRNA(Ser) + 24 L-Threonyl-tRNA(Thr) + L-Tryptophanyl-tRNA(Trp) + 22 L-Valyl-tRNA(Val) + 20 L-Aspartyl-tRNA(Asp) + 27 L-Glutamyl-tRNA(Glu) → 1566 H+ + 1566 Phosphate + 783 ADP + 783 GDP + 12 tRNA(Tyr) + 17 tRNA(Ala) + 17 tRNA(Arg) + 27 tRNA(Asn) + 11 tRNA(Cys) + 15 tRNA(Gln) + 23 tRNA(Gly) + 2 tRNA(His) + 35 tRNA(Ile) + 50 tRNA(Leu) + 22 tRNA(Lys) + 6 tRNA(Met) + 11 tRNA(Phe) + 21 tRNA(Pro) + 28 tRNA(Ser) + 24 tRNA(Thr) + tRNA(Trp) + 22 tRNA(Val) + 20 tRNA(Asp) + 27 tRNA (Glu) + PAS_chr2-1_0684_peptide  (cytoplasm)

15585. r_PAS_chr2-1_0687_peptide_translation
   638 H2O + 319 ATP + 319 GTP + 4 L-Tyrosyl-tRNA(Tyr) + 18 L-Alanyl-tRNA(Ala) + 2 L-Arginyl-tRNA(Arg) + 4 L-Asparaginyl-tRNA(Asn) + 4 L-Cysteinyl-tRNA(Cys) + 2 L-Glutaminyl-tRNA(Gln) + 24 Glycyl-tRNA(Gly) + 2 L-Histidyl-tRNA(His) + 16 L-Isoleucyl-tRNA(Ile) + 19 L-Leucyl-tRNA(Leu) + 4 L-Lysine-tRNA (Lys) + 8 L-Methionyl-tRNA (Met) + 11 L-Phenylalanyl-tRNA(Phe) + 6 L-Prolyl-tRNA(Pro) + 10 L-Seryl-tRNA(Ser) + 5 L-Threonyl-tRNA(Thr) + 13 L-Valyl-tRNA(Val) + 3 L-Aspartyl-tRNA(Asp) + 4 L-Glutamyl-tRNA(Glu) → 638 H+ + 638 Phosphate + 319 ADP + 319 GDP + 4 tRNA(Tyr) + 18 tRNA(Ala) + 2 tRNA(Arg) + 4 tRNA(Asn) + 4 tRNA(Cys) + 2 tRNA(Gln) + 24 tRNA(Gly) + 2 tRNA(His) + 16 tRNA(Ile) + 19 tRNA(Leu) + 4 tRNA(Lys) + 8 tRNA(Met) + 11 tRNA(Phe) + 6 tRNA(Pro) + 10 tRNA(Ser) + 5 tRNA(Thr) + 13 tRNA(Val) + 3 tRNA(Asp) + 4 tRNA (Glu) + PAS_chr2-1_0687_peptide  (cytoplasm)

15586. r_PAS_chr2-1_0692_peptide_translation
   1298 H2O + 649 ATP + 649 GTP + 14 L-Tyrosyl-tRNA(Tyr) + 20 L-Alanyl-tRNA(Ala) + 7 L-Arginyl-tRNA(Arg) + 9 L-Asparaginyl-tRNA(Asn) + 6 L-Cysteinyl-tRNA(Cys) + 16 L-Glutaminyl-tRNA(Gln) + 20 Glycyl-tRNA(Gly) + 2 L-Histidyl-tRNA(His) + 29 L-Isoleucyl-tRNA(Ile) + 49 L-Leucyl-tRNA(Leu) + 19 L-Lysine-tRNA (Lys) + 10 L-Methionyl-tRNA (Met) + 20 L-Phenylalanyl-tRNA(Phe) + 12 L-Prolyl-tRNA(Pro) + 38 L-Seryl-tRNA(Ser) + 14 L-Threonyl-tRNA(Thr) + 3 L-Tryptophanyl-tRNA(Trp) + 24 L-Valyl-tRNA(Val) + 7 L-Aspartyl-tRNA(Asp) + 5 L-Glutamyl-tRNA(Glu) → 1298 H+ + 1298 Phosphate + 649 ADP + 649 GDP + 14 tRNA(Tyr) + 20 tRNA(Ala) + 7 tRNA(Arg) + 9 tRNA(Asn) + 6 tRNA(Cys) + 16 tRNA(Gln) + 20 tRNA(Gly) + 2 tRNA(His) + 29 tRNA(Ile) + 49 tRNA(Leu) + 19 tRNA(Lys) + 10 tRNA(Met) + 20 tRNA(Phe) + 12 tRNA(Pro) + 38 tRNA(Ser) + 14 tRNA(Thr) + 3 tRNA(Trp) + 24 tRNA(Val) + 7 tRNA(Asp) + 5 tRNA (Glu) + PAS_chr2-1_0692_peptide  (cytoplasm)

15587. r_PAS_chr2-1_0694_peptide_translation
   2938 H2O + 1469 ATP + 1469 GTP + 16 L-Tyrosyl-tRNA(Tyr) + 27 L-Alanyl-tRNA(Ala) + 33 L-Arginyl-tRNA(Arg) + 39 L-Asparaginyl-tRNA(Asn) + 6 L-Cysteinyl-tRNA(Cys) + 23 L-Glutaminyl-tRNA(Gln) + 24 Glycyl-tRNA(Gly) + 17 L-Histidyl-tRNA(His) + 61 L-Isoleucyl-tRNA(Ile) + 99 L-Leucyl-tRNA(Leu) + 44 L-Lysine-tRNA (Lys) + 14 L-Methionyl-tRNA (Met) + 25 L-Phenylalanyl-tRNA(Phe) + 31 L-Prolyl-tRNA(Pro) + 74 L-Seryl-tRNA(Ser) + 43 L-Threonyl-tRNA(Thr) + 3 L-Tryptophanyl-tRNA(Trp) + 51 L-Valyl-tRNA(Val) + 49 L-Aspartyl-tRNA(Asp) + 55 L-Glutamyl-tRNA(Glu) → 2938 H+ + 2938 Phosphate + 1469 ADP + 1469 GDP + 16 tRNA(Tyr) + 27 tRNA(Ala) + 33 tRNA(Arg) + 39 tRNA(Asn) + 6 tRNA(Cys) + 23 tRNA(Gln) + 24 tRNA(Gly) + 17 tRNA(His) + 61 tRNA(Ile) + 99 tRNA(Leu) + 44 tRNA(Lys) + 14 tRNA(Met) + 25 tRNA(Phe) + 31 tRNA(Pro) + 74 tRNA(Ser) + 43 tRNA(Thr) + 3 tRNA(Trp) + 51 tRNA(Val) + 49 tRNA(Asp) + 55 tRNA (Glu) + PAS_chr2-1_0694_peptide  (cytoplasm)

15588. r_PAS_chr2-1_0695_peptide_translation
   918 H2O + 459 ATP + 459 GTP + 14 L-Tyrosyl-tRNA(Tyr) + 19 L-Alanyl-tRNA(Ala) + 6 L-Arginyl-tRNA(Arg) + 12 L-Asparaginyl-tRNA(Asn) + 4 L-Cysteinyl-tRNA(Cys) + 5 L-Glutaminyl-tRNA(Gln) + 10 Glycyl-tRNA(Gly) + 4 L-Histidyl-tRNA(His) + 14 L-Isoleucyl-tRNA(Ile) + 29 L-Leucyl-tRNA(Leu) + 13 L-Lysine-tRNA (Lys) + 8 L-Methionyl-tRNA (Met) + 16 L-Phenylalanyl-tRNA(Phe) + 6 L-Prolyl-tRNA(Pro) + 13 L-Seryl-tRNA(Ser) + 18 L-Threonyl-tRNA(Thr) + 2 L-Tryptophanyl-tRNA(Trp) + 19 L-Valyl-tRNA(Val) + 11 L-Aspartyl-tRNA(Asp) + 6 L-Glutamyl-tRNA(Glu) → 918 H+ + 918 Phosphate + 459 ADP + 459 GDP + 14 tRNA(Tyr) + 19 tRNA(Ala) + 6 tRNA(Arg) + 12 tRNA(Asn) + 4 tRNA(Cys) + 5 tRNA(Gln) + 10 tRNA(Gly) + 4 tRNA(His) + 14 tRNA(Ile) + 29 tRNA(Leu) + 13 tRNA(Lys) + 8 tRNA(Met) + 16 tRNA(Phe) + 6 tRNA(Pro) + 13 tRNA(Ser) + 18 tRNA(Thr) + 2 tRNA(Trp) + 19 tRNA(Val) + 11 tRNA(Asp) + 6 tRNA (Glu) + PAS_chr2-1_0695_peptide  (cytoplasm)

15589. r_PAS_chr2-1_0697_peptide_translation
   5986 H2O + 2993 ATP + 2993 GTP + 61 L-Tyrosyl-tRNA(Tyr) + 62 L-Alanyl-tRNA(Ala) + 63 L-Arginyl-tRNA(Arg) + 88 L-Asparaginyl-tRNA(Asn) + 26 L-Cysteinyl-tRNA(Cys) + 76 L-Glutaminyl-tRNA(Gln) + 57 Glycyl-tRNA(Gly) + 31 L-Histidyl-tRNA(His) + 99 L-Isoleucyl-tRNA(Ile) + 155 L-Leucyl-tRNA(Leu) + 103 L-Lysine-tRNA (Lys) + 24 L-Methionyl-tRNA (Met) + 74 L-Phenylalanyl-tRNA(Phe) + 77 L-Prolyl-tRNA(Pro) + 132 L-Seryl-tRNA(Ser) + 76 L-Threonyl-tRNA(Thr) + 19 L-Tryptophanyl-tRNA(Trp) + 89 L-Valyl-tRNA(Val) + 76 L-Aspartyl-tRNA(Asp) + 108 L-Glutamyl-tRNA(Glu) → 5986 H+ + 5986 Phosphate + 2993 ADP + 2993 GDP + 61 tRNA(Tyr) + 62 tRNA(Ala) + 63 tRNA(Arg) + 88 tRNA(Asn) + 26 tRNA(Cys) + 76 tRNA(Gln) + 57 tRNA(Gly) + 31 tRNA(His) + 99 tRNA(Ile) + 155 tRNA(Leu) + 103 tRNA(Lys) + 24 tRNA(Met) + 74 tRNA(Phe) + 77 tRNA(Pro) + 132 tRNA(Ser) + 76 tRNA(Thr) + 19 tRNA(Trp) + 89 tRNA(Val) + 76 tRNA(Asp) + 108 tRNA (Glu) + PAS_chr2-1_0697_peptide  (cytoplasm)

15590. r_PAS_chr2-1_0698_peptide_translation
   1250 H2O + 625 ATP + 625 GTP + 10 L-Tyrosyl-tRNA(Tyr) + 18 L-Alanyl-tRNA(Ala) + 11 L-Arginyl-tRNA(Arg) + 9 L-Asparaginyl-tRNA(Asn) + 2 L-Cysteinyl-tRNA(Cys) + 12 L-Glutaminyl-tRNA(Gln) + 21 Glycyl-tRNA(Gly) + 5 L-Histidyl-tRNA(His) + 21 L-Isoleucyl-tRNA(Ile) + 27 L-Leucyl-tRNA(Leu) + 21 L-Lysine-tRNA (Lys) + 6 L-Methionyl-tRNA (Met) + 19 L-Phenylalanyl-tRNA(Phe) + 19 L-Prolyl-tRNA(Pro) + 38 L-Seryl-tRNA(Ser) + 17 L-Threonyl-tRNA(Thr) + 4 L-Tryptophanyl-tRNA(Trp) + 18 L-Valyl-tRNA(Val) + 21 L-Aspartyl-tRNA(Asp) + 13 L-Glutamyl-tRNA(Glu) → 1250 H+ + 1250 Phosphate + 625 ADP + 625 GDP + 10 tRNA(Tyr) + 18 tRNA(Ala) + 11 tRNA(Arg) + 9 tRNA(Asn) + 2 tRNA(Cys) + 12 tRNA(Gln) + 21 tRNA(Gly) + 5 tRNA(His) + 21 tRNA(Ile) + 27 tRNA(Leu) + 21 tRNA(Lys) + 6 tRNA(Met) + 19 tRNA(Phe) + 19 tRNA(Pro) + 38 tRNA(Ser) + 17 tRNA(Thr) + 4 tRNA(Trp) + 18 tRNA(Val) + 21 tRNA(Asp) + 13 tRNA (Glu) + PAS_chr2-1_0698_peptide  (cytoplasm)

15591. r_PAS_chr2-1_0710_peptide_translation
   3058 H2O + 1529 ATP + 1529 GTP + 15 L-Tyrosyl-tRNA(Tyr) + 57 L-Alanyl-tRNA(Ala) + 39 L-Arginyl-tRNA(Arg) + 33 L-Asparaginyl-tRNA(Asn) + 5 L-Cysteinyl-tRNA(Cys) + 22 L-Glutaminyl-tRNA(Gln) + 51 Glycyl-tRNA(Gly) + 11 L-Histidyl-tRNA(His) + 54 L-Isoleucyl-tRNA(Ile) + 88 L-Leucyl-tRNA(Leu) + 46 L-Lysine-tRNA (Lys) + 16 L-Methionyl-tRNA (Met) + 26 L-Phenylalanyl-tRNA(Phe) + 42 L-Prolyl-tRNA(Pro) + 62 L-Seryl-tRNA(Ser) + 43 L-Threonyl-tRNA(Thr) + L-Tryptophanyl-tRNA(Trp) + 47 L-Valyl-tRNA(Val) + 49 L-Aspartyl-tRNA(Asp) + 57 L-Glutamyl-tRNA(Glu) → 3058 H+ + 3058 Phosphate + 1529 ADP + 1529 GDP + 15 tRNA(Tyr) + 57 tRNA(Ala) + 39 tRNA(Arg) + 33 tRNA(Asn) + 5 tRNA(Cys) + 22 tRNA(Gln) + 51 tRNA(Gly) + 11 tRNA(His) + 54 tRNA(Ile) + 88 tRNA(Leu) + 46 tRNA(Lys) + 16 tRNA(Met) + 26 tRNA(Phe) + 42 tRNA(Pro) + 62 tRNA(Ser) + 43 tRNA(Thr) + tRNA(Trp) + 47 tRNA(Val) + 49 tRNA(Asp) + 57 tRNA (Glu) + PAS_chr2-1_0710_peptide  (cytoplasm)

15592. r_PAS_chr2-1_0716_peptide_translation
   2246 H2O + 1123 ATP + 1123 GTP + 18 L-Tyrosyl-tRNA(Tyr) + 50 L-Alanyl-tRNA(Ala) + 24 L-Arginyl-tRNA(Arg) + 34 L-Asparaginyl-tRNA(Asn) + 10 L-Cysteinyl-tRNA(Cys) + 24 L-Glutaminyl-tRNA(Gln) + 37 Glycyl-tRNA(Gly) + 20 L-Histidyl-tRNA(His) + 38 L-Isoleucyl-tRNA(Ile) + 42 L-Leucyl-tRNA(Leu) + 35 L-Lysine-tRNA (Lys) + 15 L-Methionyl-tRNA (Met) + 17 L-Phenylalanyl-tRNA(Phe) + 28 L-Prolyl-tRNA(Pro) + 44 L-Seryl-tRNA(Ser) + 30 L-Threonyl-tRNA(Thr) + 4 L-Tryptophanyl-tRNA(Trp) + 37 L-Valyl-tRNA(Val) + 31 L-Aspartyl-tRNA(Asp) + 23 L-Glutamyl-tRNA(Glu) → 2246 H+ + 2246 Phosphate + 1123 ADP + 1123 GDP + 18 tRNA(Tyr) + 50 tRNA(Ala) + 24 tRNA(Arg) + 34 tRNA(Asn) + 10 tRNA(Cys) + 24 tRNA(Gln) + 37 tRNA(Gly) + 20 tRNA(His) + 38 tRNA(Ile) + 42 tRNA(Leu) + 35 tRNA(Lys) + 15 tRNA(Met) + 17 tRNA(Phe) + 28 tRNA(Pro) + 44 tRNA(Ser) + 30 tRNA(Thr) + 4 tRNA(Trp) + 37 tRNA(Val) + 31 tRNA(Asp) + 23 tRNA (Glu) + PAS_chr2-1_0716_peptide  (cytoplasm)

15593. r_PAS_chr2-1_0727_peptide_translation
   1874 H2O + 937 ATP + 937 GTP + 19 L-Tyrosyl-tRNA(Tyr) + 26 L-Alanyl-tRNA(Ala) + 11 L-Arginyl-tRNA(Arg) + 17 L-Asparaginyl-tRNA(Asn) + 8 L-Cysteinyl-tRNA(Cys) + 8 L-Glutaminyl-tRNA(Gln) + 30 Glycyl-tRNA(Gly) + 9 L-Histidyl-tRNA(His) + 44 L-Isoleucyl-tRNA(Ile) + 72 L-Leucyl-tRNA(Leu) + 21 L-Lysine-tRNA (Lys) + 14 L-Methionyl-tRNA (Met) + 41 L-Phenylalanyl-tRNA(Phe) + 25 L-Prolyl-tRNA(Pro) + 35 L-Seryl-tRNA(Ser) + 17 L-Threonyl-tRNA(Thr) + 3 L-Tryptophanyl-tRNA(Trp) + 33 L-Valyl-tRNA(Val) + 18 L-Aspartyl-tRNA(Asp) + 17 L-Glutamyl-tRNA(Glu) → 1874 H+ + 1874 Phosphate + 937 ADP + 937 GDP + 19 tRNA(Tyr) + 26 tRNA(Ala) + 11 tRNA(Arg) + 17 tRNA(Asn) + 8 tRNA(Cys) + 8 tRNA(Gln) + 30 tRNA(Gly) + 9 tRNA(His) + 44 tRNA(Ile) + 72 tRNA(Leu) + 21 tRNA(Lys) + 14 tRNA(Met) + 41 tRNA(Phe) + 25 tRNA(Pro) + 35 tRNA(Ser) + 17 tRNA(Thr) + 3 tRNA(Trp) + 33 tRNA(Val) + 18 tRNA(Asp) + 17 tRNA (Glu) + PAS_chr2-1_0727_peptide  (cytoplasm)

15594. r_PAS_chr2-1_0736_peptide_translation
   1394 H2O + 697 ATP + 697 GTP + 8 L-Tyrosyl-tRNA(Tyr) + 21 L-Alanyl-tRNA(Ala) + 27 L-Arginyl-tRNA(Arg) + 17 L-Asparaginyl-tRNA(Asn) + 6 L-Cysteinyl-tRNA(Cys) + 11 L-Glutaminyl-tRNA(Gln) + 22 Glycyl-tRNA(Gly) + 9 L-Histidyl-tRNA(His) + 30 L-Isoleucyl-tRNA(Ile) + 32 L-Leucyl-tRNA(Leu) + 21 L-Lysine-tRNA (Lys) + 8 L-Methionyl-tRNA (Met) + 8 L-Phenylalanyl-tRNA(Phe) + 18 L-Prolyl-tRNA(Pro) + 21 L-Seryl-tRNA(Ser) + 17 L-Threonyl-tRNA(Thr) + 2 L-Tryptophanyl-tRNA(Trp) + 15 L-Valyl-tRNA(Val) + 25 L-Aspartyl-tRNA(Asp) + 30 L-Glutamyl-tRNA(Glu) → 1394 H+ + 1394 Phosphate + 697 ADP + 697 GDP + 8 tRNA(Tyr) + 21 tRNA(Ala) + 27 tRNA(Arg) + 17 tRNA(Asn) + 6 tRNA(Cys) + 11 tRNA(Gln) + 22 tRNA(Gly) + 9 tRNA(His) + 30 tRNA(Ile) + 32 tRNA(Leu) + 21 tRNA(Lys) + 8 tRNA(Met) + 8 tRNA(Phe) + 18 tRNA(Pro) + 21 tRNA(Ser) + 17 tRNA(Thr) + 2 tRNA(Trp) + 15 tRNA(Val) + 25 tRNA(Asp) + 30 tRNA (Glu) + PAS_chr2-1_0736_peptide  (cytoplasm)